ReBMGly (HelgeMonsson/MasterThesis): genome-scale metabolic model of Escherichia coli str. K-12 substr. MG1655
File ReBMGly.xml in the GitHub repository HelgeMonsson/MasterThesis.

The model has 2721 reactions, 1884 metabolites and 1515 genes. Metabolites by compartment: cytosol 1078, periplasm 465, extracellular space 341.
The model file names no subsystems; reactions are grouped by the subsystem or pathway that their identifiers have in BiGG, VMH, KEGG or MetaCyc, so a group may be only a fragment of its pathway.

Subsystems (reactions, genes):
- Transport, Inner Membrane: 366, 299
- Exchange and demand reactions: 331, 0
- Transport, Outer Membrane Porin: 276, 9
- Glycerophospholipid metabolism: 248, 26
- Alternate Carbon Metabolism: 232, 231
- Cofactor and Prosthetic Group Biosynthesis: 221, 186
- Nucleotide Salvage Pathway: 150, 99
- Cell Envelope Biosynthesis: 138, 58
- Inorganic Ion Transport and Metabolism: 118, 86
- Lipopolysaccharide Biosynthesis / Recycling: 72, 59
- Transport, Outer Membrane: 57, 27
- Oxidative Phosphorylation: 52, 103
- Membrane Lipid Metabolism: 43, 17
- Arginine and proline metabolism: 39, 41
- Murein Recycling: 38, 40
- Purine and Pyrimidine Biosynthesis: 29, 25
- Tyrosine, Tryptophan, and Phenylalanine Metabolism: 24, 24
- Glycolysis / Gluconeogenesis: 23, 36
- Threonine and Lysine Metabolism: 20, 26
- Methionine Metabolism: 19, 20
- Glycine and Serine Metabolism: 18, 20
- Nitrogen metabolism: 17, 19
- Valine, leucine, and isoleucine metabolism: 16, 16
- Reactions with no subsystem: 15, 14
- Murein Biosynthesis: 15, 19
- Citric Acid Cycle: 14, 22
- Cysteine Metabolism: 14, 27
- Pentose phosphate pathway: 12, 14
- Pyruvate metabolism: 10, 37
- Histidine metabolism: 10, 9
- Methylglyoxal Metabolism: 9, 10
- Alanine and Aspartate Metabolism: 9, 13
- Folate Metabolism: 9, 10
- Anaplerotic Reactions: 8, 10
- Metabolite Repair: 8, 2
- Intracellular demand: 6, 0
- Glutamate metabolism: 6, 9
- Glyoxylate Metabolism: 5, 4
- Biomass and maintenance functions: 4, 2
- Transport: 4, 2
- Alternate Carbon: 2, 1
- ROS Detoxification: 2, 4
- Benzoate degradation: 1, 1
- Riboflavin metabolism: 1, 3
- Glycine, serine and threonine metabolism: 1, 1
- Alternate Carbon and Nitrogen source, Amines and Polyamines Metabolism: 1, 1
- Other Amino Acid Metabolism: 1, 1
- Sulfite metabolism: 1, 3
- Iron uptake and metabolism: 1, 3
- Glutathione metabolism: 1, 1
- Butanoate metabolism: 1, 2
- Selenoamino acid metabolism: 1, 1
- Cofactor and Prosthetic Group Metabolism: 1, 4
- Nucleotides and nucleic acids: 1, 0

Biomass reaction E. coli biomass objective function (iML1515) - WT - with 75.37 GAM estimate: 0.000223 10-Formyltetrahydrofolate [cytosol] + 0.000223 2-Demethylmenaquinol 8 [cytosol] + 2.5e-05 [2Fe-2S] iron-sulfur cluster [cytosol] + 0.000248 [4Fe-4S] iron-sulfur cluster [cytosol] + 0.000223 5-Methyltetrahydrofolate [cytosol] + 0.000279 Acetyl-CoA [cytosol] + 0.000223 Adenosylcobalamin [cytosol] + 0.499149 L-Alanine [cytosol] + 0.000223 S-Adenosyl-L-methionine [cytosol] + 0.28742 L-Arginine [cytosol] + 0.234232 L-Asparagine [cytosol] + 0.234232 L-Aspartate [cytosol] + 75.5522 ATP [cytosol] + 2e-06 Biotin [cytosol] + 0.004952 Calcium [cytosol] + 0.000223 Chorismate [cytosol] + 0.004952 Chloride [cytosol] + 0.002944 Cardiolipin (tetrahexadecanoyl, n-C16:0) [periplasm] + 0.00229 Cardiolipin (tetrahexadec-9-enoyl, n-C16:1) [periplasm] + 0.00118 Cardiolipin (tetraoctadec-11-enoyl, n-C18:1) [periplasm] + 0.000168 Coenzyme A [cytosol] + 2.4e-05 Co2+ [cytosol] + 0.008151 Core oligosaccharide lipid A [extracellular space] + 0.129799 CTP [cytosol] + 0.000674 Copper [cytosol] + 0.088988 L-Cysteine [cytosol] + 0.024805 DATP [cytosol] + 0.025612 DCTP [cytosol] + 0.025612 DGTP [cytosol] + 0.024805 DTTP [cytosol] + 0.000223 Enterochelin [cytosol] + 0.000223 Flavin adenine dinucleotide oxidized [cytosol] + 0.006388 Fe2+ [cytosol] + 0.007428 Fe3+ [cytosol] + 0.255712 L-Glutamine [cytosol] + 0.255712 L-Glutamate [cytosol] + 0.595297 Glycine [cytosol] + 0.154187 Glycogen [cytosol] + 0.000223 Reduced glutathione [cytosol] + 0.209121 GTP [cytosol] + 70.0288 H2O [cytosol] + 0.000223 Heme O [cytosol] + 0.092056 L-Histidine [cytosol] + 0.282306 L-Isoleucine [cytosol] + 0.18569 Potassium [cytosol] + 0.437778 L-Leucine [cytosol] + 3e-06 Lipoate (protein bound) [cytosol] + 0.333448 L-Lysine [cytosol] + 3.1e-05 Malonyl CoA [cytosol] + 0.149336 L-Methionine [cytosol] + 0.008253 Magnesium [cytosol] + 0.000223 5,10-Methylenetetrahydrofolate [cytosol] + 0.000658 Manganese [cytosol] + 7e-06 Molybdate [cytosol] + 7e-06 Molybdopterin cytosine dinucleotide [cytosol] + 7e-06 Molybdopterin guanine dinucleotide [cytosol] + 0.000223 Menaquinol 8 [cytosol] + 0.001345 Two linked disacharide tripeptide murein units (uncrosslinked, middle of chain) [periplasm] + 0.000605 Two disacharide linked murein units, tripeptide crosslinked tetrapeptide (A2pm->D-ala) (middle of chain) [periplasm] + 0.005381 Two linked disacharide tetrapeptide murein units (uncrosslinked, middle of chain) [periplasm] + 0.005448 Two disacharide linked murein units, tetrapeptide corsslinked tetrapeptide (A2pm->D-ala) (middle of chain) [periplasm] + 0.000673 Three disacharide linked murein units (tetrapeptide crosslinked tetrapeptide (A2pm->D-ala) & tetrapeptide corsslinked tetrapeptide (A2pm->D-ala)) (middle of chain) [periplasm] + 0.001787 Nicotinamide adenine dinucleotide [cytosol] + 4.5e-05 Nicotinamide adenine dinucleotide - reduced [cytosol] + 0.000112 Nicotinamide adenine dinucleotide phosphate [cytosol] + 0.000335 Nicotinamide adenine dinucleotide phosphate - reduced [cytosol] + 0.012379 Ammonium [cytosol] + 0.000307 Nickel [cytosol] + 0.044164 Phosphatidylethanolamine (dihexadecanoyl, n-C16:0) [periplasm] + 0.03435 Phosphatidylethanolamine (dihexadec-9enoyl, n-C16:1) [periplasm] + 0.017704 Phosphatidylethanolamine (dioctadec-11-enoyl, n-C18:1) [periplasm] + 0.010599 Phosphatidylglycerol (dihexadecanoyl, n-C16:0) [periplasm] + 0.008244 Phosphatidylglycerol (dihexadec-9-enoyl, n-C16:1) [periplasm] + 0.004249 Phosphatidylglycerol (dioctadec-11-enoyl, n-C18:1) [periplasm] + 0.180021 L-Phenylalanine [cytosol] + 0.000223 Protoheme [cytosol] + 0.214798 L-Proline [cytosol] + 0.03327 Putrescine [cytosol] + 0.000223 Pyridoxal 5'-phosphate [cytosol] + 0.000223 Ubiquinol-8 [cytosol] + 0.000223 Riboflavin [cytosol] + 0.209684 L-Serine [cytosol] + 0.000223 Siroheme [cytosol] + 0.004126 Sulfate [cytosol] + 0.006744 Spermidine [cytosol] + 9.8e-05 Succinyl-CoA [cytosol] + 0.000223 5,6,7,8-Tetrahydrofolate [cytosol] + 0.000223 Thiamine diphosphate [cytosol] + 0.246506 L-Threonine [cytosol] + 0.055234 L-Tryptophan [cytosol] + 0.133993 L-Tyrosine [cytosol] + 5.5e-05 Undecaprenyl diphosphate [cytosol] + 0.140101 UTP [cytosol] + 0.411184 L-Valine [cytosol] + 0.000324 Zinc [cytosol] => 75.3772 ADP [cytosol] + 75.3772 H+ [cytosol] + 75.3732 Phosphate [cytosol] + 0.749831 Diphosphate [cytosol]

Biomass reaction E. coli biomass objective function (iML1515) - core - with 75.37 GAM estimate: 0.000223 10-Formyltetrahydrofolate [cytosol] + 2.6e-05 [2Fe-2S] iron-sulfur cluster [cytosol] + 0.000223 2-Octaprenyl-6-hydroxyphenol [cytosol] + 0.00026 [4Fe-4S] iron-sulfur cluster [cytosol] + 0.513689 L-Alanine [cytosol] + 0.000223 S-Adenosyl-L-methionine [cytosol] + 0.295792 L-Arginine [cytosol] + 0.241055 L-Asparagine [cytosol] + 0.241055 L-Aspartate [cytosol] + 75.5522 ATP [cytosol] + 2e-06 Biotin [cytosol] + 0.005205 Calcium [cytosol] + 0.005205 Chloride [cytosol] + 0.000576 Coenzyme A [cytosol] + 2.5e-05 Co2+ [cytosol] + 0.133508 CTP [cytosol] + 0.000709 Copper [cytosol] + 0.09158 L-Cysteine [cytosol] + 0.026166 DATP [cytosol] + 0.027017 DCTP [cytosol] + 0.027017 DGTP [cytosol] + 0.026166 DTTP [cytosol] + 0.000223 Flavin adenine dinucleotide oxidized [cytosol] + 0.006715 Fe2+ [cytosol] + 0.007808 Fe3+ [cytosol] + 0.26316 L-Glutamine [cytosol] + 0.26316 L-Glutamate [cytosol] + 0.612638 Glycine [cytosol] + 0.215096 GTP [cytosol] + 70.0288 H2O [cytosol] + 0.094738 L-Histidine [cytosol] + 0.290529 L-Isoleucine [cytosol] + 0.195193 Potassium [cytosol] + 0.019456 KDO(2)-lipid IV(A) [extracellular space] + 0.450531 L-Leucine [cytosol] + 0.343161 L-Lysine [cytosol] + 0.153686 L-Methionine [cytosol] + 0.008675 Magnesium [cytosol] + 0.000223 5,10-Methylenetetrahydrofolate [cytosol] + 0.000691 Manganese [cytosol] + 7e-06 Molybdate [cytosol] + 0.013894 Two disacharide linked murein units, pentapeptide crosslinked tetrapeptide (A2pm->D-ala) (middle of chain) [periplasm] + 0.001831 Nicotinamide adenine dinucleotide [cytosol] + 0.000447 Nicotinamide adenine dinucleotide phosphate [cytosol] + 0.013013 Ammonium [cytosol] + 0.000323 Nickel [cytosol] + 0.063814 Phosphatidylethanolamine (dihexadecanoyl, n-C16:0) [periplasm] + 0.075214 Phosphatidylethanolamine (dihexadec-9enoyl, n-C16:1) [periplasm] + 0.185265 L-Phenylalanine [cytosol] + 0.000223 Protoheme [cytosol] + 0.221055 L-Proline [cytosol] + 0.000223 Pyridoxal 5'-phosphate [cytosol] + 0.000223 Riboflavin [cytosol] + 0.215792 L-Serine [cytosol] + 0.000223 Siroheme [cytosol] + 0.004338 Sulfate [cytosol] + 9.8e-05 Succinyl-CoA [cytosol] + 0.000223 5,6,7,8-Tetrahydrofolate [cytosol] + 0.000223 Thiamine diphosphate [cytosol] + 0.253687 L-Threonine [cytosol] + 0.056843 L-Tryptophan [cytosol] + 0.137896 L-Tyrosine [cytosol] + 5.5e-05 Undecaprenyl diphosphate [cytosol] + 0.144104 UTP [cytosol] + 0.423162 L-Valine [cytosol] + 0.000341 Zinc [cytosol] => 75.3772 ADP [cytosol] + 75.3772 H+ [cytosol] + 75.3732 Phosphate [cytosol] + 0.773903 Diphosphate [cytosol]